Iron uptake and metabolism in an organism or community that the file does not name
Subsystem of SRR9205982.asm1 (Gibbons-Lab/2021_microbiome_course_data), a genome-scale metabolic model of an organism or community that the file does not name. It holds 6 reactions and 4 genes.
The model file names no subsystems; reactions are grouped by the subsystem or pathway that their identifiers have in BiGG, VMH, KEGG or MetaCyc, so a group may be only a fragment of its pathway.

1. Iron transport from ferric dicitrate via ABC system  periplasm (FE3DCIT2abcpp)
   ATP [cytosol] + Fe(III)dicitrate [periplasm] + H2O [cytosol] -> ADP [cytosol] + Fe(III)dicitrate [cytosol] + H+ [cytosol] + Phosphate [cytosol]
   Genes: k141_51_54 or (k141_60_352 and k141_60_353)

2. Ferric dicitrate chelation (FE3DCITCH)
   2 Citrate + Iron (Fe3+) <-> Fe(III)dicitrate  (cytosol)
   Genes: none (spontaneous)

3. Ferrypioverdine  Pputida specific  Ton dependent transport (FE3PYOVD2tonex)
   Ferrypyoverdine P putida KT2440 specific [extracellular space] + H+ [periplasm] -> Ferrypyoverdine P putida KT2440 specific [periplasm] + H+ [cytosol]

4. Ferrypyoverdine  dissociation reduction  Pputida specific (FE3PYOVDDR2)
   2 Ferrypyoverdine P putida KT2440 specific + Reduced pyrroloquinoline-quinone <-> 2 Fe2+ + 2 H+ + Pyrroloquinoline-quinone + 2 Pyoverdine P putida specific  (periplasm)

5. Pyoverdine export system (PYOVD2tex)
   ATP [cytosol] + H2O [cytosol] + Pyoverdine P putida specific [periplasm] -> ADP [cytosol] + H+ [cytosol] + Phosphate [cytosol] + Pyoverdine P putida specific [extracellular space]
   Genes: k141_51_240

6. Ferripyoverdine complex formation  P putida KT2440 specific (FE3PYOVDL2)
   Iron (Fe3+) + Pyoverdine P putida specific <-> Ferrypyoverdine P putida KT2440 specific  (extracellular space)
   Genes: none (spontaneous)